# Carbon metabolism - Chromohalobacter israelensis
KEGG pathway csa01200
Organism: Chromohalobacter israelensis (Prokaryotes > Bacteria > other Gammaproteobacteria > Chromohalobacter)
Projected from a reference pathway through KEGG orthologs, so not all of it need apply to this organism.
Class: Pathway map

Carbon metabolism is the most basic aspect of life. This map presents an overall view of central carbon metabolism, where the number of carbons is shown for each compound denoted by a circle, excluding a cofactor (CoA, CoM, THF, or THMPT) that is replaced by an asterisk. The map contains carbon utilization pathways of glycolysis (map00010), pentose phosphate pathway (map00030), and citrate cycle (map00020), and six known carbon fixation pathways (map00710 and map00720) as well as some pathways of methane metabolism (map00680). The six carbon fixation pathways are: (1) reductive pentose phosphate cycle (Calvin cycle) in plants and cyanobacteria that perform oxygenic photosynthesis, (2) reductive citrate cycle in photosynthetic green sulfur bacteria and some chemolithoautotrophs, (3) 3-hydroxypropionate bi-cycle in photosynthetic green nonsulfur bacteria, two variants of 4-hydroxybutyrate pathways in Crenarchaeota called (4) hydroxypropionate-hydroxybutyrate cycle and (5) dicarboxylate-hydroxybutyrate cycle, and (6) reductive acetyl-CoA pathway in methanogenic bacteria.

Pentose phosphate pathway (Pentose phosphate cycle) (module M00004, complete in this genome):
1) beta-D-Glucose 6-phosphate => D-Glucono-1,5-lactone 6-phosphate. beta-D-Glucose 6-phosphate + NADP+ <=> D-Glucono-1,5-lactone 6-phosphate + NADPH + H+ (R02736, EC 1.1.1.363, 1.1.1.49). Catalysed by glucose-6-phosphate 1-dehydrogenase: Csal_2741. Alternatively: beta-D-Glucose 6-phosphate + NAD+ <=> D-Glucono-1,5-lactone 6-phosphate + NADH + H+ (R10907, EC 1.1.1.363). Catalysed by glucose-6-phosphate 1-dehydrogenase: Csal_2741.
2) D-Glucono-1,5-lactone 6-phosphate => 6-Phospho-D-gluconate. D-Glucono-1,5-lactone 6-phosphate + H2O <=> 6-Phospho-D-gluconate (R02035, EC 3.1.1.31). Catalysed by 6-phosphogluconolactonase: Csal_2740.
3) 6-Phospho-D-gluconate => D-Ribulose 5-phosphate. 6-Phospho-D-gluconate + NADP+ <=> D-Ribulose 5-phosphate + CO2 + NADPH + H+ (R01528, EC 1.1.1.44). Catalysed by 6-phosphogluconate dehydrogenase: Csal_0666. Alternatively: 6-Phospho-D-gluconate + NAD+ <=> D-Ribulose 5-phosphate + CO2 + NADH + H+ (R10221, EC 1.1.1.343). Catalysed by 6-phosphogluconate dehydrogenase: Csal_0666.
4) D-Ribulose 5-phosphate <=> D-Xylulose 5-phosphate (R01529, EC 5.1.3.1). Catalysed by ribulose-phosphate 3-epimerase: Csal_2328.
5) From the product of step 3: D-Ribulose 5-phosphate <=> D-Ribose 5-phosphate. D-Ribose 5-phosphate <=> D-Ribulose 5-phosphate (R01056, EC 5.3.1.6). Catalysed by ribose 5-phosphate isomerase A: Csal_0019; ribose 5-phosphate isomerase B: Csal_0357, Csal_0757.
6) D-Ribose 5-phosphate + D-Xylulose 5-phosphate <=> Sedoheptulose 7-phosphate + D-Glyceraldehyde 3-phosphate. Sedoheptulose 7-phosphate + D-Glyceraldehyde 3-phosphate <=> D-Ribose 5-phosphate + D-Xylulose 5-phosphate (R01641, EC 2.2.1.1). Catalysed by transketolase: Csal_0353, Csal_0384.
7) Sedoheptulose 7-phosphate + D-Glyceraldehyde 3-phosphate <=> D-Erythrose 4-phosphate + D-Fructose 6-phosphate (R08575, EC 2.2.1.2). Catalysed by transaldolase: Csal_0354, Csal_0645.
8) D-Erythrose 4-phosphate + D-Xylulose 5-phosphate <=> D-Fructose 6-phosphate + D-Glyceraldehyde 3-phosphate. D-Fructose 6-phosphate + D-Glyceraldehyde 3-phosphate <=> D-Erythrose 4-phosphate + D-Xylulose 5-phosphate (R01067, EC 2.2.1.1). Catalysed by transketolase: Csal_0353, Csal_0384.
9) D-Fructose 6-phosphate <=> alpha-D-Glucose 6-phosphate. alpha-D-Glucose 6-phosphate <=> D-Fructose 6-phosphate (R13199, EC 5.3.1.9). Catalysed by glucose-6-phosphate isomerase: Csal_0932, Csal_2546.
10) alpha-D-Glucose 6-phosphate <=> beta-D-Glucose 6-phosphate (R02739, EC 5.3.1.9). Catalysed by glucose-6-phosphate isomerase: Csal_0932, Csal_2546.

Glycolysis (Embden-Meyerhof pathway), glucose => pyruvate (module M00001, complete in this genome):
1) alpha-D-Glucose => alpha-D-Glucose 6-phosphate. ATP + alpha-D-Glucose <=> ADP + alpha-D-Glucose 6-phosphate (R01786, EC 2.7.1.2). Catalysed by glucokinase: Csal_0935.
2) alpha-D-Glucose 6-phosphate <=> D-Fructose 6-phosphate. Reaction R13199 (Csal_0932, Csal_2546), as in step 9 of module M00004.
3) D-Fructose 6-phosphate => D-Fructose 1,6-bisphosphate. ATP + D-Fructose 6-phosphate <=> ADP + D-Fructose 1,6-bisphosphate (R00756, EC 2.7.1.11). Catalysed by ATP-dependent phosphofructokinase / diphosphate-dependent phosphofructokinase: Csal_1534.
4) D-Fructose 1,6-bisphosphate <=> Glycerone phosphate + D-Glyceraldehyde 3-phosphate (R01068, EC 4.1.2.13). Catalysed by fructose-bisphosphate aldolase, class II: Csal_0370; fructose-bisphosphate aldolase, class I: Csal_0375.
5) Glycerone phosphate <=> D-Glyceraldehyde 3-phosphate. D-Glyceraldehyde 3-phosphate <=> Glycerone phosphate (R01015, EC 5.3.1.1). Catalysed by triosephosphate isomerase (TIM): Csal_3078.
6) D-Glyceraldehyde 3-phosphate <=> 3-Phospho-D-glyceroyl phosphate. D-Glyceraldehyde 3-phosphate + Orthophosphate + NAD+ <=> 3-Phospho-D-glyceroyl phosphate + NADH + H+ (R01061, EC 1.2.1.12). Catalysed by glyceraldehyde 3-phosphate dehydrogenase (phosphorylating): Csal_0937, Csal_1568.
7) 3-Phospho-D-glyceroyl phosphate <=> 3-Phospho-D-glycerate. ATP + 3-Phospho-D-glycerate <=> ADP + 3-Phospho-D-glyceroyl phosphate (R01512, EC 2.7.2.3). Catalysed by phosphoglycerate kinase: Csal_0371.
8) 3-Phospho-D-glycerate <=> 2-Phospho-D-glycerate. 2-Phospho-D-glycerate <=> 3-Phospho-D-glycerate (R01518, EC 5.4.2.12). Catalysed by 2,3-bisphosphoglycerate-independent phosphoglycerate mutase: Csal_0046.
9) 2-Phospho-D-glycerate <=> Phosphoenolpyruvate. 2-Phospho-D-glycerate <=> Phosphoenolpyruvate + H2O (R00658, EC 4.2.1.11). Catalysed by enolase 1/2/3: Csal_0619.
10) Phosphoenolpyruvate => Pyruvate. ATP + Pyruvate <=> ADP + Phosphoenolpyruvate (R00200, EC 2.7.1.40). Catalysed by pyruvate kinase: Csal_1559.

Citrate cycle (TCA cycle, Krebs cycle) (module M00009, complete in this genome):
1) Acetyl-CoA + Oxaloacetate <=> Citrate. Citrate + CoA <=> Acetyl-CoA + H2O + Oxaloacetate (R00351, EC 2.3.3.1, 2.3.3.5). Catalysed by citrate synthase: Csal_1212; 2-methylcitrate synthase: Csal_2420.
2) Citrate => Isocitrate. Citrate <=> cis-Aconitate + H2O (R01325, EC 4.2.1.3). Catalysed by aconitate hydratase 2 / 2-methylisocitrate dehydratase: Csal_2058; aconitate hydratase A / 2-methylisocitrate dehydratase: Csal_2962. Then: Isocitrate <=> cis-Aconitate + H2O (R01900, EC 4.2.1.3). Catalysed by aconitate hydratase 2 / 2-methylisocitrate dehydratase: Csal_2058; aconitate hydratase A / 2-methylisocitrate dehydratase: Csal_2962. Alternatively: Citrate <=> Isocitrate (R01324, EC 4.2.1.3). Catalysed by aconitate hydratase 2 / 2-methylisocitrate dehydratase: Csal_2058; aconitate hydratase A / 2-methylisocitrate dehydratase: Csal_2962.
3) Isocitrate => 2-Oxoglutarate. Isocitrate + NADP+ <=> Oxalosuccinate + NADPH + H+ (R01899, EC 1.1.1.42). Catalysed by isocitrate dehydrogenase: Csal_0525. Then: Oxalosuccinate <=> 2-Oxoglutarate + CO2 (R00268, EC 1.1.1.42). Catalysed by isocitrate dehydrogenase: Csal_0525. Alternatively: Isocitrate + NADP+ <=> 2-Oxoglutarate + CO2 + NADPH + H+ (R00267, EC 1.1.1.42). Catalysed by isocitrate dehydrogenase: Csal_0525. Alternatively: Isocitrate + NAD+ <=> 2-Oxoglutarate + CO2 + NADH + H+ (R00709, EC 1.1.1.41). Catalysed by isocitrate dehydrogenase (NAD+): Csal_1434.
4) 2-Oxoglutarate + Enzyme N6-(lipoyl)lysine => [Dihydrolipoyllysine-residue succinyltransferase] S-succinyldihydrolipoyllysine. 2-Oxoglutarate + Thiamin diphosphate <=> 3-Carboxy-1-hydroxypropyl-ThPP + CO2 (R00621, EC 1.2.4.2). Catalysed by 2-oxoglutarate dehydrogenase E1 component: Csal_1217. Then: 3-Carboxy-1-hydroxypropyl-ThPP + Enzyme N6-(lipoyl)lysine <=> [Dihydrolipoyllysine-residue succinyltransferase] S-succinyldihydrolipoyllysine + Thiamin diphosphate (R03316, EC 1.2.4.2). Catalysed by 2-oxoglutarate dehydrogenase E1 component: Csal_1217. Alternatively: 2-Oxoglutarate + Enzyme N6-(lipoyl)lysine <=> [Dihydrolipoyllysine-residue succinyltransferase] S-succinyldihydrolipoyllysine + CO2 (R01700, EC 1.2.4.2). Catalysed by 2-oxoglutarate dehydrogenase E1 component: Csal_1217.
5) [Dihydrolipoyllysine-residue succinyltransferase] S-succinyldihydrolipoyllysine => Succinyl-CoA + Enzyme N6-(dihydrolipoyl)lysine. Succinyl-CoA + Enzyme N6-(dihydrolipoyl)lysine <=> CoA + [Dihydrolipoyllysine-residue succinyltransferase] S-succinyldihydrolipoyllysine (R02570, EC 2.3.1.61). Catalysed by 2-oxoglutarate dehydrogenase E2 component (dihydrolipoamide succinyltransferase): Csal_1218.
6) Enzyme N6-(dihydrolipoyl)lysine => Enzyme N6-(lipoyl)lysine. Enzyme N6-(dihydrolipoyl)lysine + NAD+ <=> Enzyme N6-(lipoyl)lysine + NADH + H+ (R07618, EC 1.8.1.4). Catalysed by dihydrolipoyl dehydrogenase: Csal_1219, Csal_1254.
7) Succinyl-CoA <=> Succinate. ATP + Succinate + CoA <=> ADP + Orthophosphate + Succinyl-CoA (R00405, EC 6.2.1.5). Catalysed by succinyl-CoA synthetase alpha subunit: Csal_1221; succinyl-CoA synthetase beta subunit: Csal_1220.
8) Succinate <=> Fumarate. Quinone + Succinate <=> Hydroquinone + Fumarate (R02164, EC 1.3.5.1). Catalysed by succinate dehydrogenase flavoprotein subunit: Csal_1215; succinate dehydrogenase iron-sulfur subunit: Csal_1216; succinate dehydrogenase cytochrome b subunit: Csal_1213; succinate dehydrogenase membrane anchor subunit: Csal_1214.
9) Fumarate <=> (S)-Malate. (S)-Malate <=> Fumarate + H2O (R01082, EC 4.2.1.2). Catalysed by fumarate hydratase, class I: Csal_1834; fumarate hydratase, class II: Csal_2108.
10) (S)-Malate => Oxaloacetate. (S)-Malate + Quinone <=> Oxaloacetate + Hydroquinone (R00361, EC 1.1.5.4). Catalysed by malate dehydrogenase (quinone): Csal_2579.

Methylcitrate cycle (module M00982, complete in this genome):
1) Oxaloacetate + Propanoyl-CoA <=> 2-Methylcitrate. 2-Methylcitrate + CoA <=> Propanoyl-CoA + Oxaloacetate + H2O (R00931, EC 2.3.3.5). Catalysed by 2-methylcitrate synthase: Csal_2420.
2) 2-Methylcitrate => 2-Methyl-trans-aconitate. Reaction R11263. No gene is listed for this step.
3) 2-Methyl-trans-aconitate => (Z)-But-2-ene-1,2,3-tricarboxylate. Reaction R11264. No gene is listed for this step.
Alternative to steps 2-3: 2-Methylcitrate => (Z)-But-2-ene-1,2,3-tricarboxylate. 2-Methylcitrate <=> (Z)-But-2-ene-1,2,3-tricarboxylate + H2O (R04424, EC 4.2.1.79). Catalysed by 2-methylcitrate dehydratase: Csal_2419.
4) (Z)-But-2-ene-1,2,3-tricarboxylate <=> (2S,3R)-3-Hydroxybutane-1,2,3-tricarboxylate. (2S,3R)-3-Hydroxybutane-1,2,3-tricarboxylate <=> (Z)-But-2-ene-1,2,3-tricarboxylate + H2O (R04425, EC 4.2.1.99). Catalysed by aconitate hydratase 2 / 2-methylisocitrate dehydratase: Csal_2058; aconitate hydratase A / 2-methylisocitrate dehydratase: Csal_2962.
5) (2S,3R)-3-Hydroxybutane-1,2,3-tricarboxylate <=> Succinate. (2S,3R)-3-Hydroxybutane-1,2,3-tricarboxylate <=> Pyruvate + Succinate (R00409, EC 4.1.3.30). Catalysed by isocitrate/methylisocitrate lyase: Csal_2449; methylisocitrate lyase: Csal_2421.
6) Succinate <=> Fumarate. Reaction R02164 (Csal_1215, Csal_1216, Csal_1213, Csal_1214), as in step 8 of module M00009.
7) Fumarate <=> (S)-Malate. Reaction R01082 (Csal_1834, Csal_2108), as in step 9 of module M00009.
8) (S)-Malate => Oxaloacetate. Reaction R00361 (Csal_2579), as in step 10 of module M00009.

Entner-Doudoroff pathway, glucose-6P => glyceraldehyde-3P + pyruvate (module M00008, complete in this genome):
1) beta-D-Glucose 6-phosphate => D-Glucono-1,5-lactone 6-phosphate. Reaction R02736 (Csal_2741), as in step 1 of module M00004.
2) D-Glucono-1,5-lactone 6-phosphate => 6-Phospho-D-gluconate. Reaction R02035 (Csal_2740), as in step 2 of module M00004.
3) 6-Phospho-D-gluconate => 2-Dehydro-3-deoxy-6-phospho-D-gluconate. 6-Phospho-D-gluconate <=> 2-Dehydro-3-deoxy-6-phospho-D-gluconate + H2O (R02036, EC 4.2.1.12). Catalysed by phosphogluconate dehydratase: Csal_0936.
4) 2-Dehydro-3-deoxy-6-phospho-D-gluconate <=> D-Glyceraldehyde 3-phosphate + Pyruvate (R05605, EC 4.1.2.14). Catalysed by 2-dehydro-3-deoxyphosphogluconate aldolase / (4S)-4-hydroxy-2-oxoglutarate aldolase: Csal_2739.

Glycine cleavage system (module M00621, complete in this genome):
1) Glycine + Lipoylprotein <=> [Protein]-S8-aminomethyldihydrolipoyllysine + CO2 (R03425, EC 1.4.4.2). Catalysed by glycine cleavage system P protein (glycine dehydrogenase): Csal_1811.
2) [Protein]-S8-aminomethyldihydrolipoyllysine + Tetrahydrofolate <=> Dihydrolipoylprotein + 5,10-Methylenetetrahydrofolate + Ammonia (R04125, EC 2.1.2.10). Catalysed by glycine cleavage system T protein (aminomethyltransferase): Csal_1815.
3) Dihydrolipoylprotein => Lipoylprotein. Dihydrolipoylprotein + NAD+ <=> Lipoylprotein + NADH + H+ (R03815, EC 1.8.1.4). Catalysed by dihydrolipoyl dehydrogenase: Csal_1219, Csal_1254.
4) From the substrate of step 2: Glycine + Tetrahydrofolate => Ammonia + 5,10-Methylenetetrahydrofolate. Glycine + Tetrahydrofolate + NAD+ <=> 5,10-Methylenetetrahydrofolate + Ammonia + CO2 + NADH + H+ (R01221, EC 1.4.1.27). Catalysed by glycine cleavage system P protein (glycine dehydrogenase): Csal_1811; dihydrolipoyl dehydrogenase: Csal_1219, Csal_1254; glycine cleavage system T protein (aminomethyltransferase): Csal_1815; glycine cleavage system H protein: Csal_1812.

Serine biosynthesis, glycerate-3P => serine (module M00020, complete in this genome):
1) 3-Phospho-D-glycerate => 3-Phosphonooxypyruvate. 3-Phospho-D-glycerate + NAD+ <=> 3-Phosphonooxypyruvate + NADH + H+ (R01513, EC 1.1.1.95). Catalysed by D-3-phosphoglycerate dehydrogenase / 2-oxoglutarate reductase: Csal_0096.
2) 3-Phosphonooxypyruvate => O-Phospho-L-serine. O-Phospho-L-serine + 2-Oxoglutarate <=> 3-Phosphonooxypyruvate + L-Glutamate (R04173, EC 2.6.1.52). Catalysed by phosphoserine aminotransferase: Csal_2167.
3) O-Phospho-L-serine => L-Serine. O-Phospho-L-serine + H2O <=> L-Serine + Orthophosphate (R00582, EC 3.1.3.3). Catalysed by phosphoserine phosphatase: Csal_2542.

Cysteine biosynthesis, serine => cysteine (module M00021, complete in this genome):
1) L-Serine => O-Acetyl-L-serine. L-Serine + Acetyl-CoA <=> O-Acetyl-L-serine + CoA (R00586, EC 2.3.1.30). Catalysed by serine O-acetyltransferase: Csal_2551.
2) O-Acetyl-L-serine + Hydrogen sulfide => L-Cysteine. O-Acetyl-L-serine + Hydrogen sulfide <=> L-Cysteine + Acetate (R00897, EC 2.5.1.47). Catalysed by cysteine synthase: Csal_1086, Csal_1467.

Reductive pentose phosphate cycle (Calvin cycle) (module M00165, partly present):
1) CO2 + D-Ribulose 1,5-bisphosphate => 3-Phospho-D-glycerate. Reaction R00024. No gene is listed for this step.
2) 3-Phospho-D-glycerate <=> 3-Phospho-D-glyceroyl phosphate. Reaction R01512 (Csal_0371), as in step 7 of module M00001.
3) 3-Phospho-D-glyceroyl phosphate <=> D-Glyceraldehyde 3-phosphate. Reaction R01061 (Csal_0937, Csal_1568), as in step 6 of module M00001.
4) D-Glyceraldehyde 3-phosphate <=> Glycerone phosphate. Reaction R01015 (Csal_3078), as in step 5 of module M00001.
5) D-Glyceraldehyde 3-phosphate + Glycerone phosphate <=> D-Fructose 1,6-bisphosphate. Reaction R01068 (Csal_0370, Csal_0375), as in step 4 of module M00001.
6) D-Fructose 1,6-bisphosphate => D-Fructose 6-phosphate. Reaction R00762. No gene is listed for this step.
7) D-Fructose 6-phosphate + D-Glyceraldehyde 3-phosphate <=> D-Erythrose 4-phosphate + D-Xylulose 5-phosphate. Reaction R01067 (Csal_0353, Csal_0384), as in step 8 of module M00004.
8) D-Erythrose 4-phosphate + Glycerone phosphate => Sedoheptulose 1,7-bisphosphate. Sedoheptulose 1,7-bisphosphate <=> Glycerone phosphate + D-Erythrose 4-phosphate (R01829, EC 4.1.2.13). Catalysed by fructose-bisphosphate aldolase, class II: Csal_0370; fructose-bisphosphate aldolase, class I: Csal_0375.
9) From the product of step 7: D-Erythrose 4-phosphate + D-Fructose 6-phosphate <=> Sedoheptulose 7-phosphate + D-Glyceraldehyde 3-phosphate. Reaction R08575 (Csal_0354, Csal_0645), as in step 7 of module M00004.
10) From the product of step 8: Sedoheptulose 1,7-bisphosphate => Sedoheptulose 7-phosphate. Reaction R01845. No gene is listed for this step.
11) Sedoheptulose 7-phosphate + D-Glyceraldehyde 3-phosphate <=> D-Ribose 5-phosphate + D-Xylulose 5-phosphate. Reaction R01641 (Csal_0353, Csal_0384), as in step 6 of module M00004.
12) D-Ribose 5-phosphate <=> D-Ribulose 5-phosphate. Reaction R01056 (Csal_0019, Csal_0357, Csal_0757), as in step 5 of module M00004.
13) From the product of step 11: D-Xylulose 5-phosphate <=> D-Ribulose 5-phosphate. Reaction R01529 (Csal_2328), as in step 4 of module M00004.
14) D-Ribulose 5-phosphate => D-Ribulose 1,5-bisphosphate. ATP + D-Ribulose 5-phosphate <=> ADP + D-Ribulose 1,5-bisphosphate (R01523, EC 2.7.1.19). Catalysed by phosphoribulokinase: Csal_0910.

Glyoxylate cycle (module M00012, partly present):
1) Acetyl-CoA + Oxaloacetate <=> Citrate. Reaction R00351 (Csal_1212, Csal_2420), as in step 1 of module M00009.
2) Citrate => cis-Aconitate. Reaction R01325 (Csal_2058, Csal_2962), as in step 2 of module M00009.
3) cis-Aconitate => Isocitrate. Reaction R01900 (Csal_2058, Csal_2962), as in step 2 of module M00009.
4) Isocitrate => Glyoxylate. Isocitrate <=> Succinate + Glyoxylate (R00479, EC 4.1.3.1). Catalysed by isocitrate/methylisocitrate lyase: Csal_2449.
5) Acetyl-CoA + Glyoxylate <=> (S)-Malate. (S)-Malate + CoA <=> Acetyl-CoA + H2O + Glyoxylate (R00472, EC 2.3.3.9). Catalysed by malate synthase: Csal_3154.
6) (S)-Malate <=> Oxaloacetate. Reaction R00342. No gene is listed for this step.

C4-dicarboxylic acid cycle, phosphoenolpyruvate carboxykinase type (module M00170, partly present):
1) Phosphoenolpyruvate => Oxaloacetate. Orthophosphate + Oxaloacetate <=> H2O + Phosphoenolpyruvate + CO2 (R00345, EC 4.1.1.31). Catalysed by phosphoenolpyruvate carboxylase: Csal_1640.
2) Oxaloacetate <=> L-Aspartate. Reaction R00355. No gene is listed for this step.
3) L-Aspartate <=> Oxaloacetate. Reaction R00355. No gene is listed for this step.
4) Oxaloacetate => Phosphoenolpyruvate. ATP + Oxaloacetate <=> ADP + Phosphoenolpyruvate + CO2 (R00341, EC 4.1.1.49). Catalysed by phosphoenolpyruvate carboxykinase (ATP): Csal_2657.

Further reactions:
Acetyl-CoA => Malonyl-CoA. ATP + Acetyl-CoA + HCO3- <=> ADP + Orthophosphate + Malonyl-CoA (R00742, EC 6.4.1.2). Catalysed by acetyl-CoA carboxylase, biotin carboxylase subunit: Csal_2285; acetyl-CoA carboxylase carboxyl transferase subunit alpha: Csal_0579; acetyl-CoA carboxylase carboxyl transferase subunit beta: Csal_1263; acetyl-CoA carboxylase biotin carboxyl carrier protein: Csal_2284.
3-Hydroxypropionyl-CoA => Propenoyl-CoA. 3-Hydroxypropionyl-CoA <=> Propenoyl-CoA + H2O (R03045, EC 4.2.1.17). Catalysed by 3-hydroxyacyl-CoA dehydrogenase / enoyl-CoA hydratase / 3-hydroxybutyryl-CoA epimerase / enoyl-CoA isomerase: Csal_2393.
Crotonoyl-CoA <=> (S)-3-Hydroxybutanoyl-CoA. (S)-3-Hydroxybutanoyl-CoA <=> Crotonoyl-CoA + H2O (R03026, EC 4.2.1.17). Catalysed by 3-hydroxyacyl-CoA dehydrogenase / enoyl-CoA hydratase / 3-hydroxybutyryl-CoA epimerase / enoyl-CoA isomerase: Csal_2393.
(S)-3-Hydroxybutanoyl-CoA <=> Acetoacetyl-CoA. (S)-3-Hydroxybutanoyl-CoA + NAD+ <=> Acetoacetyl-CoA + NADH + H+ (R01975, EC 1.1.1.35). Catalysed by 3-hydroxyacyl-CoA dehydrogenase / enoyl-CoA hydratase / 3-hydroxybutyryl-CoA epimerase / enoyl-CoA isomerase: Csal_2393.
Acetoacetyl-CoA <=> Acetyl-CoA. 2 Acetyl-CoA <=> CoA + Acetoacetyl-CoA (R00238, EC 2.3.1.9). Catalysed by acetyl-CoA C-acetyltransferase: Csal_3068.
Pyruvate => Phosphoenolpyruvate. ATP + Pyruvate + H2O <=> AMP + Phosphoenolpyruvate + Orthophosphate (R00199, EC 2.7.9.2). Catalysed by pyruvate, water dikinase: Csal_2062.
Acetoacetyl-CoA <=> (R)-3-Hydroxybutanoyl-CoA. (R)-3-Hydroxybutanoyl-CoA + NADP+ <=> Acetoacetyl-CoA + NADPH + H+ (R01977, EC 1.1.1.36). Catalysed by acetoacetyl-CoA reductase: Csal_3029.
Pyruvate => Oxaloacetate. ATP + Pyruvate + HCO3- <=> ADP + Orthophosphate + Oxaloacetate (R00344, EC 6.4.1.1). Catalysed by pyruvate carboxylase subunit A: Csal_1555; pyruvate carboxylase subunit B: Csal_1556.
Hydrogen peroxide => Oxygen. 2 Hydrogen peroxide <=> Oxygen + 2 H2O (R00009, EC 1.11.1.6). Catalysed by catalase: Csal_0803, Csal_1100.
Glycine => L-Serine. 5,10-Methylenetetrahydrofolate + Glycine + H2O <=> Tetrahydrofolate + L-Serine (R00945, EC 2.1.2.1). Catalysed by glycine hydroxymethyltransferase: Csal_2617.
Hydroxypyruvate => D-Glycerate. D-Glycerate + NAD+ <=> Hydroxypyruvate + NADH + H+ (R01388, EC 1.1.1.29). Catalysed by glycerate dehydrogenase: Csal_1842.
(S)-Malate <=> Pyruvate. (S)-Malate + NAD+ <=> Pyruvate + CO2 + NADH + H+ (R00214, EC 1.1.1.38). Catalysed by malate dehydrogenase (oxaloacetate-decarboxylating): Csal_2963.
Acetate => Acetyl-CoA. ATP + Acetate + CoA <=> AMP + Diphosphate + Acetyl-CoA (R00235, EC 6.2.1.1). Catalysed by acetyl-CoA synthetase: Csal_0865.
10-Formyltetrahydrofolate => 5,10-Methenyltetrahydrofolate. 5,10-Methenyltetrahydrofolate + H2O <=> 10-Formyltetrahydrofolate + H+ (R01655, EC 3.5.4.9). Catalysed by methylenetetrahydrofolate dehydrogenase (NADP+) / methenyltetrahydrofolate cyclohydrolase: Csal_2048.
5,10-Methenyltetrahydrofolate => 5,10-Methylenetetrahydrofolate. 5,10-Methylenetetrahydrofolate + NADP+ <=> 5,10-Methenyltetrahydrofolate + NADPH (R01220, EC 1.5.1.5). Catalysed by methylenetetrahydrofolate dehydrogenase (NADP+) / methenyltetrahydrofolate cyclohydrolase: Csal_2048.
5,10-Methylenetetrahydrofolate => 5-Methyltetrahydrofolate. 5-Methyltetrahydrofolate + NAD+ <=> 5,10-Methylenetetrahydrofolate + NADH + H+ (R07168, EC 1.5.1.54). Catalysed by methylenetetrahydrofolate reductase (NADH): Csal_0396.
3-Oxopropanoate => Acetyl-CoA. 3-Oxopropanoate + CoA + NAD+ <=> Acetyl-CoA + CO2 + NADH + H+ (R00705, EC 1.2.1.18, 1.2.1.27). Catalysed by malonate-semialdehyde dehydrogenase (acetylating) / methylmalonate-semialdehyde dehydrogenase: Csal_1126, Csal_2380.
3-Oxopropanoate => Acetyl-CoA. 3-Oxopropanoate + CoA + NADP+ <=> Acetyl-CoA + CO2 + NADPH + H+ (R00706, EC 1.2.1.18). Catalysed by malonate-semialdehyde dehydrogenase (acetylating) / methylmalonate-semialdehyde dehydrogenase: Csal_1126, Csal_2380.
(S)-Malate <=> Pyruvate + CO2. (S)-Malate + NADP+ <=> Pyruvate + CO2 + NADPH + H+ (R00216, EC 1.1.1.40). Catalysed by malate dehydrogenase (oxaloacetate-decarboxylating)(NADP+): Csal_0605.
D-Ribose 5-phosphate <=> 5-Phospho-alpha-D-ribose 1-diphosphate. ATP + D-Ribose 5-phosphate <=> AMP + 5-Phospho-alpha-D-ribose 1-diphosphate (R01049, EC 2.7.6.1). Catalysed by ribose-phosphate pyrophosphokinase: Csal_1524.
Pyruvate => Acetyl-CoA. Pyruvate + CoA + NAD+ <=> Acetyl-CoA + CO2 + NADH + H+ (R00209, EC 1.2.1.104). Catalysed by pyruvate dehydrogenase E1 component: Csal_0855; dihydrolipoyl dehydrogenase: Csal_1219, Csal_1254; pyruvate dehydrogenase E2 component (dihydrolipoyllysine-residue acetyltransferase): Csal_0856.
Succinate semialdehyde <=> 4-Hydroxybutanoic acid. 4-Hydroxybutanoic acid + NAD+ <=> Succinate semialdehyde + NADH + H+ (R01644, EC 1.1.1.61). Catalysed by 4-hydroxybutyrate dehydrogenase: Csal_1756.
Crotonoyl-CoA => Butanoyl-CoA. Butanoyl-CoA + NAD+ <=> Crotonoyl-CoA + NADH + H+ (R01171, EC 1.3.1.44). Catalysed by enoyl-[acyl-carrier protein] reductase / trans-2-enoyl-CoA reductase (NAD+): Csal_2823.
2-Oxoglutarate => Succinyl-CoA. 2-Oxoglutarate + CoA + NAD+ <=> Succinyl-CoA + CO2 + NADH + H+ (R08549, EC 1.2.1.105). Catalysed by 2-oxoglutarate dehydrogenase E1 component: Csal_1217; dihydrolipoyl dehydrogenase: Csal_1219, Csal_1254; 2-oxoglutarate dehydrogenase E2 component (dihydrolipoamide succinyltransferase): Csal_1218.
alpha-D-Glucose 6-phosphate <=> beta-D-Fructose 6-phosphate (R02740, EC 5.3.1.9). Catalysed by glucose-6-phosphate isomerase: Csal_0932, Csal_2546.
L-Serine => Ammonia + Pyruvate. L-Serine <=> Pyruvate + Ammonia (R00220, EC 4.3.1.17, 4.3.1.19). Catalysed by L-serine dehydratase: Csal_0982; threonine dehydratase: Csal_0020, Csal_0320, Csal_2723.
Formate => CO2. Formate + NAD+ <=> H+ + CO2 + NADH (R00519, EC 1.17.1.9). Catalysed by formate dehydrogenase major subunit: Csal_0997, Csal_1915; formate dehydrogenase iron-sulfur subunit: Csal_1916; formate dehydrogenase subunit gamma: Csal_1917; formate dehydrogenase beta subunit: Csal_0996.
D-Gluconic acid => 6-Phospho-D-gluconate. ATP + D-Gluconic acid <=> ADP + 6-Phospho-D-gluconate (R01737, EC 2.7.1.12). Catalysed by gluconokinase: Csal_0926.
Formaldehyde => Formate. S-Formylglutathione + H2O <=> Formate + Glutathione (R00527, EC 3.1.2.12). Catalysed by S-formylglutathione hydrolase: Csal_0986.
Formaldehyde => Formate. Formaldehyde + NAD+ + H2O <=> Formate + NADH + H+ (R00604, EC 1.2.1.46). Catalysed by glutathione-independent formaldehyde dehydrogenase: Csal_0335, Csal_0995.
Formaldehyde => Formate. S-(Hydroxymethyl)glutathione + NAD+ <=> S-Formylglutathione + NADH + H+ (R06983, EC 1.1.1.284). Catalysed by S-(hydroxymethyl)glutathione dehydrogenase / alcohol dehydrogenase: Csal_0985.
D-Glucono-1,5-lactone => D-Gluconic acid. D-Glucono-1,5-lactone + H2O <=> D-Gluconic acid (R01519, EC 3.1.1.17). Catalysed by gluconolactonase: Csal_2779.

Modules complete in this genome:
Serine biosynthesis, glycerate-3P => serine (M00020)
Cysteine biosynthesis, serine => cysteine (M00021)
Citrate cycle, first carbon oxidation, oxaloacetate => 2-oxoglutarate (M00010)
Citrate cycle, second carbon oxidation, 2-oxoglutarate => oxaloacetate (M00011)
Glycolysis, core module involving three-carbon compounds (M00002)
Pentose phosphate pathway (Pentose phosphate cycle) (M00004)
PRPP biosynthesis, ribose-5P => PRPP (M00005)
Pentose phosphate pathway, oxidative phase, glucose-6P => ribulose-5P (M00006)
Glycolysis (Embden-Meyerhof pathway), glucose => pyruvate (M00001)
Pentose phosphate pathway, non-oxidative phase, fructose-6P => ribose-5P (M00007)
Entner-Doudoroff pathway, glucose-6P => glyceraldehyde-3P + pyruvate (M00008)
Citrate cycle (TCA cycle, Krebs cycle) (M00009)
Glycine cleavage system (M00621)
Pyruvate oxidation, pyruvate => acetyl-CoA (M00307)
Methylcitrate cycle (M00982)
